AGORA2 Streptococcus pneumoniae SPN1041: Pyruvate metabolism
Organism: Streptococcus pneumoniae SPN1041
15 reactions and 19 genes.

1. acetaldehyde dehydrogenase (acetylating), EC 1.2.1.10
   Acetaldehyde + CoA + NAD+ <=> Acetyl-CoA + H+ + NADH  (cytosol)
   Genes: SPN1041_RS07690

2. Acetyl-CoA:carbon-dioxide ligase (ADP-forming), EC 6.4.1.2
   Acetyl-CoA + Carboxybiotin-carboxyl-carrier protein => Holocarboxylase (biotin covalent bound to Lys residue of apoC) + Malonyl-CoA  (cytosol)
   Genes: SPN1041_RS05145 and SPN1041_RS05150

3. phosphotransacetylase, EC 2.3.1.8
   Acetyl-CoA + phosphate <=> Acetyl phosphate + CoA  (cytosol)
   Genes: SPN1041_RS08840

4. acetate kinase, EC 2.7.2.1
   Acetate + ATP <=> Acetyl phosphate + ADP  (cytosol)
   Genes: SPN1041_RS07600

5. alcohol dehydrogenase (glycerol), EC 1.1.1.1
   D-Glyceraldehyde + H+ + NADH <=> Glycerol + NAD+  (cytosol)
   Genes: SPN1041_RS00775 or SPN1041_RS02855 or SPN1041_RS07690

6. Lactaldehyde Dehydrogenase, EC 1.2.1.22
   H2O + (S)-lactaldehyde + NAD+ => 2 H+ + L-lactate + NADH  (cytosol)
   Genes: SPN1041_RS05465

7. L-Lactate dehydrogenase, irreversible
   2 Ferricytochrome c + L-lactate => 2 Ferrocytochrome C + 2 H+ + Pyruvate  (cytosol)
   Genes: SPN1041_RS03830

8. pyruvate formate lyase, EC 2.3.1.54
   CoA + Pyruvate => Acetyl-CoA + Formate  (cytosol)
   Genes: (SPN1041_RS08520 or SPN1041_RS00610) or (SPN1041_RS04650 or SPN1041_RS00580)

9. pyruvate oxidase, EC 1.2.3.3
   H+ + O2 + phosphate + Pyruvate => Acetyl phosphate + CO2 + Hydrogen peroxide  (cytosol)
   Genes: SPN1041_RS01595

10. L-Lactate dehydrogenase (ubiquinone), EC 1.1.2.3
   L-lactate + Ubiquinone-8 => Pyruvate + Ubiquinol-8  (cytosol)
   Genes: SPN1041_RS03830

11. L-Lactate dehydrogenase (menaquinone), EC 1.1.2.3
   L-lactate + Menaquinone 8 => Menaquinol 8 + Pyruvate  (cytosol)
   Genes: SPN1041_RS03830

12. phosphoenolpyruvate carboxylase, reversible, EC 4.1.1.31
   H+ + Oxaloacetate + phosphate <=> CO2 + H2O + Phosphoenolpyruvate  (cytosol)
   Genes: SPN1041_RS05725

13. Dihydroxyacetone phosphotransferase, EC 2.7.1.121
   glycerone + Phosphoenolpyruvate => Dihydroxyacetone phosphate + Pyruvate  (cytosol)
   Genes: (SPN1041_RS11415 or SPN1041_RS13280) or (SPN1041_RS11415 or SPN1041_RS13280)

14. Hydroxyacylglutathione Hydrolase, EC 3.1.2.6
   H2O + (R)-S-lactoylglutathionate(1-) => Reduced glutathione + H+ + D-lactate  (cytosol)
   Genes: SPN1041_RS09105

15. Lactoylglutathione Lyase, EC 4.4.1.5
   Reduced glutathione + methylglyoxal => (R)-S-lactoylglutathionate(1-)  (cytosol)
   Genes: SPN1041_RS08120